Oxidoreduction of electron transfer metabolites in an organism or community that the file does not name
Subsystem of SRR9222373.asm1 (Gibbons-Lab/2021_microbiome_course_data), a genome-scale metabolic model of an organism or community that the file does not name. It holds 3 reactions and 4 genes.
The model file names no subsystems; reactions are grouped by the subsystem or pathway that their identifiers have in BiGG, VMH, KEGG or MetaCyc, so a group may be only a fragment of its pathway.

reaction | equation | compartment | EC | gene rule | PMID
CO2FO | Carbon monoxide + Oxidized ferredoxin + H2O → CO2 + Reduced ferredoxin + 2 H+ | cytosol | - | k141_15_9 | -
FNRR3 | Oxidized ferredoxin + Hydrogen → Reduced ferredoxin + 2 H+ | cytosol | - | k141_12_115 or k141_14_70 | -
NADH dehydrogenase (ubiquinone-8 & 3.5 protons) | 4.5 H+ [cytosol] + NADH [cytosol] + Ubiquinone-8 [cytosol] → 3.5 H+ [extracellular space] + NAD+ [cytosol] + Ubiquinol-8 [cytosol] | several | 1.6.5.3 | k141_12_114 and k141_12_115 | -